sf301 (PaulineGHG/aucomana): indole-3-acetate biosynthesis II
Organism: an organism or community that the file does not name
3 reactions and 11 genes.

1. 3-Indoleacetonitrile aminohydrolase
   (indol-3-yl)acetonitrile + 2 H2O => (indol-3-yl)acetate + ammonium  (cytosol)
   Genes: SF0655

2. putative amidase
   (indol-3-yl)acetamide + H2O => (indol-3-yl)acetate + ammonium  (cytosol)
   Genes: (SF4339) or (SF3078) or (SF0655) or (SF2828) or (SF3035) or (SF0922) or (SF0269)

3. aspartate aminotransferase
   L-tryptophan + 2-oxoglutarate <=> (indol-3-yl)pyruvate + L-glutamate  (cytosol)
   Genes: (SF4151) or (SF0925) or (SF2366) or (SF2445)